Nucleotide salvage pathway in Bacteroides sp 2 1 33B
Subsystem of AGORA2 Bacteroides sp 2 1 33B, a genome-scale metabolic model of Bacteroides sp 2 1 33B, version 2.01. It holds 3 reactions and 2 genes.

reaction | equation | compartment | EC | gene rule | PMID
GUAPRT: Guanine Phosphoribosyltransferase | Guanine + 5-Phospho-alpha-D-ribose 1-diphosphate => GMP + Diphosphate | cytosol | 2.4.2.22, 2.4.2.7, 2.4.2.8 | 469589.3.peg.2445 | -
HXPRT: Hypoxanthine Phosphoribosyltransferase (Hypoxanthine) | Hypoxanthine + 5-Phospho-alpha-D-ribose 1-diphosphate => IMP + Diphosphate | cytosol | 2.4.2.8 | 469589.3.peg.2445 | -
UPPRT: uracil phosphoribosyltransferase | 5-Phospho-alpha-D-ribose 1-diphosphate + uracil => Diphosphate + UMP | cytosol | 2.4.2.9 | 469589.3.peg.392 | -

Genes: 469589.3.peg.2445, 469589.3.peg.392